One subsystem of Path2Models BMID000000140264, a genome-scale metabolic model of Escherichia coli O1:K1 / APEC: 4 reactions and 1 gene.
The model assigns no subsystems; reactions are grouped by the KEGG pathway of their KEGG reaction, so a group may be only a fragment of its pathway. Arrows are two-way because the pipeline did not curate directions.

reaction | equation | compartment | EC | gene rule | PMID
Plasmanylcholine 2-acylhydrolase | 1-alkyl-sn-glycero-3-phosphocholine + fatty acid anion ⇌ 2-acyl-1-alkyl-sn-glycero-3-phosphocholine + H2O | intracellular | 3.1.1.4 | APECO1_2655 | -
Acyl-CoA:1-alkyl-sn-glycero-3-phosphocholine O-acyltransferase | 1-alkyl-sn-glycero-3-phosphocholine + acyl-CoA ⇌ CoA + 2-acyl-1-alkyl-sn-glycero-3-phosphocholine | intracellular | 2.3.1.23, 2.3.1.63 | APECO1_2655 | -
Plasmenylethanolamine 2-acylhydrolase | 1-(alk-1-enyl)-sn-glycero-3-phosphoethanolamine + fatty acid anion ⇌ 1-(alk-1-enyl)-2-acyl-sn-glycero-3-phosphoethanolamine + H2O | intracellular | 3.1.1.4 | APECO1_2655 | -
Acyl-CoA:1-alkenylglycerophosphoethanolamine O-acyltransferase | CoA + 1-(alk-1-enyl)-2-acyl-sn-glycero-3-phosphoethanolamine ⇌ acyl-CoA + 1-(alk-1-enyl)-sn-glycero-3-phosphoethanolamine | intracellular | 2.3.1.121 | APECO1_2655 | -

Subsystem: Ether lipid metabolism